One subsystem of Rectum.out.p_ctg.gfa.seq.fa.len.circular.fa.137 (ParkinsonLab/ChickenGIT_modeling), a genome-scale metabolic model of an organism or community that the file does not name: 3 reactions and 1 gene.

- ATP + NH3 + L-Glutamate => ADP + Phosphate + H+ + L-Glutamine in the cytosol. L-Glutamate:ammonia ligase (ADP-forming) (EC 6.3.1.2), encoded by Rectum_out_p_ctg_gfa_seq_fa_len_circular_1194489_1195787.
- ATP + NH3 + Undecaprenyl-diphospho-N-acetylmuramoyl-(N-acetylglucosamine)-L-alanyl-D-glutamyl-L-lysyl-D-alanyl-D-alanine => ADP + Phosphate + H+ + Undecaprenyl-diphospho-N-acetylmuramoyl-(N-acetylglucosamine)-L-alanyl-D-glutaminyl-L-lysyl-D-alanyl-D-alanine in the cytosol. glutamine synthetase, putative (EC 6.3.1.2), encoded by Rectum_out_p_ctg_gfa_seq_fa_len_circular_1194489_1195787.
- ATP + NH3 + Undecaprenyl-diphospho-N-acetylmuramoyl--N-acetylglucosamine-L-ala-D-glu-meso-2-6-diaminopimeloyl-D-ala-D-ala => ADP + Phosphate + H+ + Undecaprenyl-diphospho-N-acetylmuramoyl-(N-acetylglucosamine)-L-alanyl-D-glutaminyl-meso-2,6-diaminopimeloyl-D-alanyl-D-alanine in the cytosol. glutamine synthetase, putative (EC 6.3.1.2), encoded by Rectum_out_p_ctg_gfa_seq_fa_len_circular_1194489_1195787.

Subsystem: L-aspartate degradation III (anaerobic)